Corynebacterium glutamicum ATCC 13032 (ModelSEED/ProjectNotebooks): beta-Alanine metabolism
Organism: Corynebacterium glutamicum ATCC 13032
3 reactions and 4 genes.
The model file names no subsystems; reactions are grouped by the subsystem or pathway that their identifiers have in BiGG, VMH, KEGG or MetaCyc, so a group may be only a fragment of its pathway.

1. 3-Oxopropanoate:NAD+ oxidoreductase (decarboxylating,, EC 1.2.1.18, 1.2.1.27
   NAD + 3-Oxopropanoate + CoA ⇌ NADH + Acetyl-CoA + CO2  (cytosol)
   Genes: peg_196

2. L-Aspartate 1-carboxy-lyase, EC 4.1.1.11, 4.1.1.15
   L-Aspartate + H+ → CO2 + beta-Alanine  (cytosol)
   Genes: peg_172

3. (R)-Pantoate:beta-alanine ligase (AMP-forming), EC 6.3.2.1
   ATP + beta-Alanine + Pantoate → PPi + PAN + AMP  (cytosol)
   Genes: peg_151 or peg_1449

Genes: peg_196, peg_172, peg_151, peg_1449